One subsystem of AGORA2 Escherichia coli 90 2281, a genome-scale metabolic model of Escherichia coli 90 2281, version 2.01: 1139 reactions (part 5 of 5).

923. beta-glucuronidase reaction product export SKF 104557  (N-Despropyl Ropinirole), periplasmatic
   SKF 104557 (N-Despropyl Ropinirole) [cytosol] → SKF 104557 (N-Despropyl Ropinirole) [periplasm]

924. SKF 104557  (N-Despropyl Ropinirole) diffusion extracellular to periplasm
   SKF 104557 (N-Despropyl Ropinirole) [extracellular space] ⇌ SKF 104557 (N-Despropyl Ropinirole) [periplasm]

925. SKF 96990 Glucuronide diffusion extracellular to periplasm
   SKF 96990 Glucuronide [extracellular space] ⇌ SKF 96990 Glucuronide [periplasm]

926. Glucuronate transport in via proton symport SKF 96990 Glucuronide, periplasmatic
   H+ [periplasm] + SKF 96990 Glucuronide [periplasm] → H+ [cytosol] + SKF 96990 Glucuronide [cytosol]

927. beta-glucuronidase reaction product export SKF 96990, periplasmatic
   SKF 96990 [cytosol] → SKF 96990 [periplasm]

928. SKF 96990 diffusion extracellular to periplasm
   SKF 96990 [extracellular space] ⇌ SKF 96990 [periplasm]

929. SKF 89124 Glucuronide diffusion extracellular to periplasm
   SKF 89124 Glucuronide [extracellular space] ⇌ SKF 89124 Glucuronide [periplasm]

930. Glucuronate transport in via proton symport SKF 89124 Glucuronide, periplasmatic
   H+ [periplasm] + SKF 89124 Glucuronide [periplasm] → H+ [cytosol] + SKF 89124 Glucuronide [cytosol]

931. beta-glucuronidase reaction product export Hydroxy Ropinirole, periplasmatic
   Hydroxy Ropinirole [cytosol] → Hydroxy Ropinirole [periplasm]

932. Hydroxy Ropinirole diffusion extracellular to periplasm
   Hydroxy Ropinirole [extracellular space] ⇌ Hydroxy Ropinirole [periplasm]

933. rosuvastatin-glucuronide diffusion extracellular to periplasm
   rosuvastatin-glucuronide [extracellular space] ⇌ rosuvastatin-glucuronide [periplasm]

934. Glucuronate transport in via proton symport rosuvastatin-glucuronide, periplasmatic
   H+ [periplasm] + rosuvastatin-glucuronide [periplasm] → H+ [cytosol] + rosuvastatin-glucuronide [cytosol]

935. beta-glucuronidase reaction product export rosuvastatin, periplasmatic
   rosuvastatin [cytosol] → rosuvastatin [periplasm]

936. rosuvastatin diffusion extracellular to periplasm
   rosuvastatin [extracellular space] ⇌ rosuvastatin [periplasm]

937. R-6-Hydroxywarfarin Glucuronate diffusion extracellular to periplasm
   R-6-Hydroxywarfarin Glucuronate [extracellular space] ⇌ R-6-Hydroxywarfarin Glucuronate [periplasm]

938. Glucuronate transport in via proton symport R-6-Hydroxywarfarin Glucuronate, periplasmatic
   R-6-Hydroxywarfarin Glucuronate [periplasm] + H+ [periplasm] → R-6-Hydroxywarfarin Glucuronate [cytosol] + H+ [cytosol]

939. beta-glucuronidase reaction product export R-6-Hydroxywarfarin, periplasmatic
   R-6-Hydroxywarfarin [cytosol] → R-6-Hydroxywarfarin [periplasm]

940. R-6-Hydroxywarfarin diffusion extracellular to periplasm
   R-6-Hydroxywarfarin [extracellular space] ⇌ R-6-Hydroxywarfarin [periplasm]

941. R-7-Hydroxy Warfarin Glucuronate diffusion extracellular to periplasm
   R-7-Hydroxy Warfarin Glucuronate [extracellular space] ⇌ R-7-Hydroxy Warfarin Glucuronate [periplasm]

942. Glucuronate transport in via proton symport R-7-Hydroxy Warfarin Glucuronate, periplasmatic
   R-7-Hydroxy Warfarin Glucuronate [periplasm] + H+ [periplasm] → R-7-Hydroxy Warfarin Glucuronate [cytosol] + H+ [cytosol]

943. beta-glucuronidase reaction product export R-7-Hydroxywarfarin, periplasmatic
   R-7-Hydroxywarfarin [cytosol] → R-7-Hydroxywarfarin [periplasm]

944. R-7-Hydroxywarfarin diffusion extracellular to periplasm
   R-7-Hydroxywarfarin [extracellular space] ⇌ R-7-Hydroxywarfarin [periplasm]

945. R-8-Hydroxywarfarin Glucuronate diffusion extracellular to periplasm
   R-8-Hydroxywarfarin Glucuronate [extracellular space] ⇌ R-8-Hydroxywarfarin Glucuronate [periplasm]

946. Glucuronate transport in via proton symport R-8-Hydroxywarfarin Glucuronate, periplasmatic
   R-8-Hydroxywarfarin Glucuronate [periplasm] + H+ [periplasm] → R-8-Hydroxywarfarin Glucuronate [cytosol] + H+ [cytosol]

947. beta-glucuronidase reaction product export R-8-Hydroxywarfarin, periplasmatic
   R-8-Hydroxywarfarin [cytosol] → R-8-Hydroxywarfarin [periplasm]

948. R-8-Hydroxywarfarin diffusion extracellular to periplasm
   R-8-Hydroxywarfarin [extracellular space] ⇌ R-8-Hydroxywarfarin [periplasm]

949. Salicin diffusion extracellular to periplasm
   Salicin [extracellular space] ⇌ Salicin [periplasm]

950. salicin transport via PEP:Pyr PTS, periplasmatic
   Phosphoenolpyruvate [cytosol] + Salicin [periplasm] → Pyruvate [cytosol] + Salicin 6-phosphate [cytosol]

951. D-glucitol diffusion extracellular to periplasm
   D-glucitol [extracellular space] ⇌ D-glucitol [periplasm]

952. D sorbitol transport via PEPPyr PTS, periplasmatic
   Phosphoenolpyruvate [cytosol] + D-glucitol [periplasm] → Pyruvate [cytosol] + D-Sorbitol 6-phosphate [cytosol]

953. beta-glucuronidase reaction product export Sb-611855 (Intermediate Of M3), periplasmatic
   Sb-611855 (Intermediate Of M3) [cytosol] → Sb-611855 (Intermediate Of M3) [periplasm]

954. Sb-611855 (Intermediate Of M3) diffusion extracellular to periplasm
   Sb-611855 (Intermediate Of M3) [extracellular space] ⇌ Sb-611855 (Intermediate Of M3) [periplasm]

955. beta-glucuronidase reaction product export Sb_Y (Intermediate Of M4), periplasmatic
   Sb_Y (Intermediate Of M4) [cytosol] → Sb_Y (Intermediate Of M4) [periplasm]

956. Sb_Y (Intermediate Of M4) diffusion extracellular to periplasm
   Sb_Y (Intermediate Of M4) [extracellular space] ⇌ Sb_Y (Intermediate Of M4) [periplasm]

957. SCH 488128 diffusion extracellular to periplasm
   SCH 488128 [extracellular space] ⇌ SCH 488128 [periplasm]

958. Glucuronate transport in via proton symport SCH 488128, periplasmatic
   H+ [periplasm] + SCH 488128 [periplasm] → H+ [cytosol] + SCH 488128 [cytosol]

959. SCH 57871 Glucuronide diffusion extracellular to periplasm
   SCH 57871 Glucuronide [extracellular space] ⇌ SCH 57871 Glucuronide [periplasm]

960. Glucuronate transport in via proton symport SCH 57871 Glucuronide, periplasmatic
   H+ [periplasm] + SCH 57871 Glucuronide [periplasm] → H+ [cytosol] + SCH 57871 Glucuronide [cytosol]

961. beta-glucuronidase reaction product export SCH 57871, periplasmatic
   SCH 57871 [cytosol] → SCH 57871 [periplasm]

962. SCH 57871 diffusion extracellular to periplasm
   SCH 57871 [extracellular space] ⇌ SCH 57871 [periplasm]

963. selenite diffusion extracellular to periplasm
   selenite [extracellular space] ⇌ selenite [periplasm]

964. selenate diffusion extracellular to periplasm
   selenate [extracellular space] ⇌ selenate [periplasm]

965. D-serine diffusion extracellular to periplasm
   D-serine [extracellular space] ⇌ D-serine [periplasm]

966. d_Serine transport via proton symport, periplasmatic
   H+ [periplasm] + D-serine [periplasm] ⇌ H+ [cytosol] + D-serine [cytosol]

967. L-serine diffusion extracellular to periplasm
   L-serine [extracellular space] ⇌ L-serine [periplasm]

968. Major Facilitator (Mfs) Tcdb:2.A.18.8.1, periplasmatic
   H+ [periplasm] + L-serine [periplasm] → H+ [cytosol] + L-serine [cytosol]

969. Major Facilitator (Mfs) Tcdb:2.A.1.44.1, periplasmatic
   L-serine [periplasm] ⇌ L-serine [cytosol]

970. Nw 1689 Acyl Glucuronide diffusion extracellular to periplasm
   Nw 1689 Acyl Glucuronide [extracellular space] ⇌ Nw 1689 Acyl Glucuronide [periplasm]

971. Glucuronate transport in via proton symport Nw 1689 Acyl Glucuronide, periplasmatic
   H+ [periplasm] + Nw 1689 Acyl Glucuronide [periplasm] → H+ [cytosol] + Nw 1689 Acyl Glucuronide [cytosol]

972. beta-glucuronidase reaction product export Nw 1689 (N-Dealkylated Safinamide), periplasmatic
   Nw 1689 (N-Dealkylated Safinamide) [cytosol] → Nw 1689 (N-Dealkylated Safinamide) [periplasm]

973. Nw 1689 (N-Dealkylated Safinamide) diffusion extracellular to periplasm
   Nw 1689 (N-Dealkylated Safinamide) [extracellular space] ⇌ Nw 1689 (N-Dealkylated Safinamide) [periplasm]

974. Sulfathiazole Glucuronide diffusion extracellular to periplasm
   Sulfathiazole Glucuronide [extracellular space] ⇌ Sulfathiazole Glucuronide [periplasm]

975. Glucuronate transport in via proton symport Sulfathiazole Glucuronide, periplasmatic
   H+ [periplasm] + Sulfathiazole Glucuronide [periplasm] → H+ [cytosol] + Sulfathiazole Glucuronide [cytosol]

976. beta-glucuronidase reaction product export Sulfathiazole, periplasmatic
   Sulfathiazole [cytosol] → Sulfathiazole [periplasm]

977. Sulfathiazole diffusion extracellular to periplasm
   Sulfathiazole [extracellular space] ⇌ Sulfathiazole [periplasm]

978. Siroheme diffusion extracellular to periplasm
   Siroheme [extracellular space] ⇌ Siroheme [periplasm]

979. Siroheme transport via ABC system, periplasmatic
   ATP [cytosol] + H2O [cytosol] + Siroheme [periplasm] → ADP [cytosol] + H+ [cytosol] + phosphate [cytosol] + Siroheme [cytosol]

980. simvastatin-acyl-glucuronide diffusion extracellular to periplasm
   simvastatin-acyl-glucuronide [extracellular space] ⇌ simvastatin-acyl-glucuronide [periplasm]

981. Glucuronate transport in via proton symport simvastatin-acyl-glucuronide, periplasmatic
   H+ [periplasm] + simvastatin-acyl-glucuronide [periplasm] → H+ [cytosol] + simvastatin-acyl-glucuronide [cytosol]

982. 2-Sulfamoylacetylphenol Glucuronide diffusion extracellular to periplasm
   2-Sulfamoylacetylphenol Glucuronide [extracellular space] ⇌ 2-Sulfamoylacetylphenol Glucuronide [periplasm]

983. Glucuronate transport in via proton symport 2-Sulfamoylacetylphenol Glucuronide, periplasmatic
   H+ [periplasm] + 2-Sulfamoylacetylphenol Glucuronide [periplasm] → H+ [cytosol] + 2-Sulfamoylacetylphenol Glucuronide [cytosol]

984. beta-glucuronidase reaction product export 2-Sulfamoylacetylphenol, periplasmatic
   2-Sulfamoylacetylphenol [cytosol] → 2-Sulfamoylacetylphenol [periplasm]

985. 2-Sulfamoylacetylphenol diffusion extracellular to periplasm
   2-Sulfamoylacetylphenol [extracellular space] ⇌ 2-Sulfamoylacetylphenol [periplasm]

986. beta-glucuronidase reaction product export simvastatin dihydroxy acid form, periplasmatic
   simvastatin dihydroxy acid form [cytosol] → simvastatin dihydroxy acid form [periplasm]

987. simvastatin dihydroxy acid form diffusion extracellular to periplasm
   simvastatin dihydroxy acid form [extracellular space] ⇌ simvastatin dihydroxy acid form [periplasm]

988. SN38 glucuronide diffusion extracellular to periplasm
   SN38 glucuronide [extracellular space] ⇌ SN38 glucuronide [periplasm]

989. Glucuronate transport in via proton symport SN38 glucuronide, periplasmatic
   H+ [periplasm] + SN38 glucuronide [periplasm] → H+ [cytosol] + SN38 glucuronide [cytosol]

990. beta-glucuronidase reaction product export SN-38 (active metabolite of irinotecan), periplasmatic
   SN-38 [cytosol] → SN-38 [periplasm]

991. SN-38 diffusion extracellular to periplasm
   SN-38 [extracellular space] ⇌ SN-38 [periplasm]

992. sulfate diffusion extracellular to periplasm
   sulfate [extracellular space] ⇌ sulfate [periplasm]

993. sulfate transport in via proton symport, periplasmatic
   H+ [periplasm] + sulfate [periplasm] ⇌ H+ [cytosol] + sulfate [cytosol]

994. sulfate transport via ABC system, periplasmatic, EC 3.6.3.25
   ATP [cytosol] + H2O [cytosol] + sulfate [periplasm] → ADP [cytosol] + H+ [cytosol] + phosphate [cytosol] + sulfate [cytosol]

995. Spermidine diffusion extracellular to periplasm
   Spermidine [extracellular space] ⇌ Spermidine [periplasm]

996. spermidine transport via ABC system, periplasmatic, EC 3.6.3.31
   ATP [cytosol] + H2O [cytosol] + Spermidine [periplasm] → ADP [cytosol] + H+ [cytosol] + phosphate [cytosol] + Spermidine [cytosol]

997. Sulfinpyrazone Glucuronide diffusion extracellular to periplasm
   Sulfinpyrazone Glucuronide [extracellular space] ⇌ Sulfinpyrazone Glucuronide [periplasm]

998. Glucuronate transport in via proton symport Sulfinpyrazone Glucuronide, periplasmatic
   H+ [periplasm] + Sulfinpyrazone Glucuronide [periplasm] → H+ [cytosol] + Sulfinpyrazone Glucuronide [cytosol]

999. Sulfinpyrazone Sulfone Glucuronide diffusion extracellular to periplasm
   Sulfinpyrazone Sulfone Glucuronide [extracellular space] ⇌ Sulfinpyrazone Sulfone Glucuronide [periplasm]

1000. Glucuronate transport in via proton symport Sulfinpyrazone Sulfone Glucuronide, periplasmatic
   H+ [periplasm] + Sulfinpyrazone Sulfone Glucuronide [periplasm] → H+ [cytosol] + Sulfinpyrazone Sulfone Glucuronide [cytosol]

1001. beta-glucuronidase reaction product export Sulfinpyrazone Sulfone, periplasmatic
   Sulfinpyrazone Sulfone [cytosol] → Sulfinpyrazone Sulfone [periplasm]

1002. Sulfinpyrazone Sulfone diffusion extracellular to periplasm
   Sulfinpyrazone Sulfone [extracellular space] ⇌ Sulfinpyrazone Sulfone [periplasm]

1003. beta-glucuronidase reaction product export Sulfinpyrazone, periplasmatic
   Sulfinpyrazone [cytosol] → Sulfinpyrazone [periplasm]

1004. Sulfinpyrazone diffusion extracellular to periplasm
   Sulfinpyrazone [extracellular space] ⇌ Sulfinpyrazone [periplasm]

1005. Sitagliptin M3 (Ether Glucuronide Conjugate Of A Hydroxylated Derivative) diffusion extracellular to periplasm
   Sitagliptin M3 (Ether Glucuronide Conjugate Of A Hydroxylated Derivative) [extracellular space] ⇌ Sitagliptin M3 (Ether Glucuronide Conjugate Of A Hydroxylated Derivative) [periplasm]

1006. Glucuronate transport in via proton symport Sitagliptin M3 (Ether Glucuronide Conjugate Of A Hydroxylated Derivative), periplasm... <Preview truncated at 128 characters>
   H+ [periplasm] + Sitagliptin M3 (Ether Glucuronide Conjugate Of A Hydroxylated Derivative) [periplasm] → H+ [cytosol] + Sitagliptin M3 (Ether Glucuronide Conjugate Of A Hydroxylated Derivative) [cytosol]

1007. Sitagliptin M4 (N-Carbomyl Glucuronide Conjugate) diffusion extracellular to periplasm
   Sitagliptin M4 (N-Carbomyl Glucuronide Conjugate) [extracellular space] ⇌ Sitagliptin M4 (N-Carbomyl Glucuronide Conjugate) [periplasm]

1008. Glucuronate transport in via proton symport Sitagliptin M4 (N-Carbomyl Glucuronide Conjugate), periplasmatic
   H+ [periplasm] + Sitagliptin M4 (N-Carbomyl Glucuronide Conjugate) [periplasm] → H+ [cytosol] + Sitagliptin M4 (N-Carbomyl Glucuronide Conjugate) [cytosol]

1009. beta-glucuronidase reaction product export Sitagliptin, periplasmatic
   Sitagliptin [cytosol] → Sitagliptin [periplasm]

1010. Sitagliptin diffusion extracellular to periplasm
   Sitagliptin [extracellular space] ⇌ Sitagliptin [periplasm]

1011. Sucrose diffusion extracellular to periplasm
   Sucrose [extracellular space] ⇌ Sucrose [periplasm]

1012. sucrose transport via PEP:Pyr PTS, periplasmatic
   Phosphoenolpyruvate [cytosol] + Sucrose [periplasm] → Pyruvate [cytosol] + Sucrose 6-phosphate [cytosol]

1013. sulfoacetate diffusion extracellular to periplasm
   sulfoacetate [extracellular space] ⇌ sulfoacetate [periplasm]

1014. sulfoacetate transport via ABC system, periplasmatic
   ATP [cytosol] + H2O [cytosol] + sulfoacetate [periplasm] → ADP [cytosol] + H+ [cytosol] + phosphate [cytosol] + sulfoacetate [cytosol]

1015. S-4-Hydroxywarfarin Glucuronate diffusion extracellular to periplasm
   S-4-Hydroxywarfarin Glucuronate [extracellular space] ⇌ S-4-Hydroxywarfarin Glucuronate [periplasm]

1016. Glucuronate transport in via proton symport S-4-Hydroxywarfarin Glucuronate, periplasmatic
   S-4-Hydroxywarfarin Glucuronate [periplasm] + H+ [periplasm] → S-4-Hydroxywarfarin Glucuronate [cytosol] + H+ [cytosol]

1017. beta-glucuronidase reaction product export S-4-Hydroxywarfarin, periplasmatic
   S-4-Hydroxywarfarin [cytosol] → S-4-Hydroxywarfarin [periplasm]

1018. S-4-Hydroxywarfarin diffusion extracellular to periplasm
   S-4-Hydroxywarfarin [extracellular space] ⇌ S-4-Hydroxywarfarin [periplasm]

1019. S-6-Hydroxywarfarin Glucuronate diffusion extracellular to periplasm
   S-6-Hydroxywarfarin Glucuronate [extracellular space] ⇌ S-6-Hydroxywarfarin Glucuronate [periplasm]

1020. Glucuronate transport in via proton symport S-6-Hydroxywarfarin Glucuronate, periplasmatic
   S-6-Hydroxywarfarin Glucuronate [periplasm] + H+ [periplasm] → S-6-Hydroxywarfarin Glucuronate [cytosol] + H+ [cytosol]

1021. beta-glucuronidase reaction product export S-6-Hydroxywarfarin, periplasmatic
   S-6-Hydroxywarfarin [cytosol] → S-6-Hydroxywarfarin [periplasm]

1022. S-6-Hydroxywarfarin diffusion extracellular to periplasm
   S-6-Hydroxywarfarin [extracellular space] ⇌ S-6-Hydroxywarfarin [periplasm]

1023. D-Tagaturonate diffusion extracellular to periplasm
   D-Tagaturonate [extracellular space] ⇌ D-Tagaturonate [periplasm]

1024. D-Tagaturonate transport via ABC system, periplasmatic
   ATP [cytosol] + H2O [cytosol] + D-Tagaturonate [periplasm] → ADP [cytosol] + H+ [cytosol] + phosphate [cytosol] + D-Tagaturonate [cytosol]

1025. N-(2-Methyl-3-Chlorophenyl)-Anthranilic Acid diffusion extracellular to periplasm
   N-(2-Methyl-3-Chlorophenyl)-Anthranilic Acid [extracellular space] ⇌ N-(2-Methyl-3-Chlorophenyl)-Anthranilic Acid [periplasm]

1026. Glucuronate transport in via proton symport N-(2-Methyl-3-Chlorophenyl)-Anthranilic Acid, periplasmatic
   H+ [periplasm] + N-(2-Methyl-3-Chlorophenyl)-Anthranilic Acid [periplasm] → H+ [cytosol] + N-(2-Methyl-3-Chlorophenyl)-Anthranilic Acid [cytosol]

1027. Taurine diffusion extracellular to periplasm
   Taurine [extracellular space] ⇌ Taurine [periplasm]

1028. taurine transport via ABC system, periplasmatic, EC 3.6.3.36
   ATP [cytosol] + H2O [cytosol] + Taurine [periplasm] → ADP [cytosol] + H+ [cytosol] + phosphate [cytosol] + Taurine [cytosol]

1029. Taurocholate diffusion extracellular to periplasm
   taurocholate [extracellular space] ⇌ taurocholate [periplasm]

1030. taurochenodeoxycholate diffusion extracellular to periplasm
   taurochenodeoxycholate [extracellular space] ⇌ taurochenodeoxycholate [periplasm]

1031. Taurodeoxycholic acid diffusion extracellular to periplasm
   Taurodeoxycholic acid [extracellular space] ⇌ Taurodeoxycholic acid [periplasm]

1032. Troglitazone Glucuronide diffusion extracellular to periplasm
   Troglitazone Glucuronide [extracellular space] ⇌ Troglitazone Glucuronide [periplasm]

1033. Glucuronate transport in via proton symport Troglitazone Glucuronide, periplasmatic
   H+ [periplasm] + Troglitazone Glucuronide [periplasm] → H+ [cytosol] + Troglitazone Glucuronide [cytosol]

1034. beta-glucuronidase reaction product export Troglitazone, periplasmatic
   Troglitazone [cytosol] → Troglitazone [periplasm]

1035. Troglitazone diffusion extracellular to periplasm
   Troglitazone [extracellular space] ⇌ Troglitazone [periplasm]

1036. Tetrahydrofolate secretion, periplasmatic
   5,6,7,8-Tetrahydrofolate [cytosol] → 5,6,7,8-Tetrahydrofolate [periplasm]

1037. 5,6,7,8-Tetrahydrofolate diffusion extracellular to periplasm
   5,6,7,8-Tetrahydrofolate [extracellular space] ⇌ 5,6,7,8-Tetrahydrofolate [periplasm]

1038. Thiamin diffusion extracellular to periplasm
   Thiamin [extracellular space] ⇌ Thiamin [periplasm]

1039. thiamine transport via ABC system, periplasmatic
   ATP [cytosol] + H2O [cytosol] + Thiamin [periplasm] → ADP [cytosol] + H+ [cytosol] + phosphate [cytosol] + Thiamin [cytosol]

1040. Thiamine export via diffusion, periplasmatic
   Thiamin [cytosol] → Thiamin [periplasm]

1041. L-threonine diffusion extracellular to periplasm
   L-threonine [extracellular space] ⇌ L-threonine [periplasm]

1042. L-threonine reversible transport via proton symport, periplasmatic
   H+ [periplasm] + L-threonine [periplasm] ⇌ H+ [cytosol] + L-threonine [cytosol]

1043. beta-glucuronidase reaction product export thiomethyl-sulphoxide-conjugate-acetaminophen, periplasmatic
   thiomethyl-sulphoxide-conjugate-acetaminophen [cytosol] → thiomethyl-sulphoxide-conjugate-acetaminophen [periplasm]

1044. thiomethyl-sulphoxide-conjugate-acetaminophen diffusion extracellular to periplasm
   thiomethyl-sulphoxide-conjugate-acetaminophen [extracellular space] ⇌ thiomethyl-sulphoxide-conjugate-acetaminophen [periplasm]

1045. Thymidine diffusion extracellular to periplasm
   Thymidine [extracellular space] ⇌ Thymidine [periplasm]

1046. Thymidine Transport in via Proton Symport Reversible, periplasmatic
   H+ [periplasm] + Thymidine [periplasm] ⇌ H+ [cytosol] + Thymidine [cytosol]

1047. Thymidine Transport in via Sodium Symport, periplasmatic
   Sodium [periplasm] + Thymidine [periplasm] → Sodium [cytosol] + Thymidine [cytosol]

1048. beta-glucuronidase reaction product export Tolfenamic Acid 1A, periplasmatic
   Tolfenamic Acid 1A [cytosol] → Tolfenamic Acid 1A [periplasm]

1049. Tolfenamic Acid 1A diffusion extracellular to periplasm
   Tolfenamic Acid 1A [extracellular space] ⇌ Tolfenamic Acid 1A [periplasm]

1050. beta-glucuronidase reaction product export Tolfenamic Acid 1B, periplasmatic
   Tolfenamic Acid 1B [cytosol] → Tolfenamic Acid 1B [periplasm]

1051. Tolfenamic Acid 1B diffusion extracellular to periplasm
   Tolfenamic Acid 1B [extracellular space] ⇌ Tolfenamic Acid 1B [periplasm]

1052. beta-glucuronidase reaction product export Tolfenamic Acid 1X, periplasmatic
   Tolfenamic Acid 1X [cytosol] → Tolfenamic Acid 1X [periplasm]

1053. Tolfenamic Acid 1X diffusion extracellular to periplasm
   Tolfenamic Acid 1X [extracellular space] ⇌ Tolfenamic Acid 1X [periplasm]

1054. beta-glucuronidase reaction product export Tolfenamic Acid 2A, periplasmatic
   Tolfenamic Acid 2A [cytosol] → Tolfenamic Acid 2A [periplasm]

1055. Tolfenamic Acid 2A diffusion extracellular to periplasm
   Tolfenamic Acid 2A [extracellular space] ⇌ Tolfenamic Acid 2A [periplasm]

1056. beta-glucuronidase reaction product export Tolfenamic Acid 2, periplasmatic
   Tolfenamic Acid 2 [cytosol] → Tolfenamic Acid 2 [periplasm]

1057. Tolfenamic Acid 2 diffusion extracellular to periplasm
   Tolfenamic Acid 2 [extracellular space] ⇌ Tolfenamic Acid 2 [periplasm]

1058. beta-glucuronidase reaction product export Tolfenamic Acid 3, periplasmatic
   Tolfenamic Acid 3 [cytosol] → Tolfenamic Acid 3 [periplasm]

1059. Tolfenamic Acid 3 diffusion extracellular to periplasm
   Tolfenamic Acid 3 [extracellular space] ⇌ Tolfenamic Acid 3 [periplasm]

1060. beta-glucuronidase reaction product export Tolfenamic Acid 4, periplasmatic
   Tolfenamic Acid 4 [cytosol] → Tolfenamic Acid 4 [periplasm]

1061. Tolfenamic Acid 4 diffusion extracellular to periplasm
   Tolfenamic Acid 4 [extracellular space] ⇌ Tolfenamic Acid 4 [periplasm]

1062. N-(2-Hydroxymethyl-3-Chlorophenyl)-Anthranilic Acid  diffusion extracellular to periplasm
   N-(2-Hydroxymethyl-3-Chlorophenyl)-Anthranilic Acid [extracellular space] ⇌ N-(2-Hydroxymethyl-3-Chlorophenyl)-Anthranilic Acid [periplasm]

1063. Glucuronate transport in via proton symport N-(2-Hydroxymethyl-3-Chlorophenyl)-Anthranilic Acid, periplasmatic
   H+ [periplasm] + N-(2-Hydroxymethyl-3-Chlorophenyl)-Anthranilic Acid [periplasm] → H+ [cytosol] + N-(2-Hydroxymethyl-3-Chlorophenyl)-Anthranilic Acid [cytosol]

1064. N-(2-Hydroxymethyl-3-Chloro-4-Hydroxyphenyl)-Anthranilic Acid  diffusion extracellular to periplasm
   N-(2-Hydroxymethyl-3-Chloro-4-Hydroxyphenyl)-Anthranilic Acid [extracellular space] ⇌ N-(2-Hydroxymethyl-3-Chloro-4-Hydroxyphenyl)-Anthranilic Acid [periplasm]

1065. Glucuronate transport in via proton symport N-(2-Hydroxymethyl-3-Chloro-4-Hydroxyphenyl)-Anthranilic Acid, periplasmatic
   H+ [periplasm] + N-(2-Hydroxymethyl-3-Chloro-4-Hydroxyphenyl)-Anthranilic Acid [periplasm] → H+ [cytosol] + N-(2-Hydroxymethyl-3-Chloro-4-Hydroxyphenyl)-Anthranilic Acid [cytosol]

1066. N-(2-Formyl-3-Chlorophenyl) Anthranilic Acid  diffusion extracellular to periplasm
   N-(2-Formyl-3-Chlorophenyl) Anthranilic Acid [extracellular space] ⇌ N-(2-Formyl-3-Chlorophenyl) Anthranilic Acid [periplasm]

1067. Glucuronate transport in via proton symport N-(2-Formyl-3-Chlorophenyl) Anthranilic Acid, periplasmatic
   H+ [periplasm] + N-(2-Formyl-3-Chlorophenyl) Anthranilic Acid [periplasm] → H+ [cytosol] + N-(2-Formyl-3-Chlorophenyl) Anthranilic Acid [cytosol]

1068. Tolfenamic Acid M4A diffusion extracellular to periplasm
   Tolfenamic Acid M4A [extracellular space] ⇌ Tolfenamic Acid M4A [periplasm]

1069. Glucuronate transport in via proton symport Tolfenamic Acid M4A, periplasmatic
   H+ [periplasm] + Tolfenamic Acid M4A [periplasm] → H+ [cytosol] + Tolfenamic Acid M4A [cytosol]

1070. N-(2-Methyl-3- Chloro-4-Hydroxyphenyl)-Anthranilic Acid  diffusion extracellular to periplasm
   N-(2-Methyl-3- Chloro-4-Hydroxyphenyl)-Anthranilic Acid [extracellular space] ⇌ N-(2-Methyl-3- Chloro-4-Hydroxyphenyl)-Anthranilic Acid [periplasm]

1071. Glucuronate transport in via proton symport N-(2-Methyl-3- Chloro-4-Hydroxyphenyl)-Anthranilic Acid, periplasmatic
   H+ [periplasm] + N-(2-Methyl-3- Chloro-4-Hydroxyphenyl)-Anthranilic Acid [periplasm] → H+ [cytosol] + N-(2-Methyl-3- Chloro-4-Hydroxyphenyl)-Anthranilic Acid [cytosol]

1072. Tolfenamic Acid M5A diffusion extracellular to periplasm
   Tolfenamic Acid M5A [extracellular space] ⇌ Tolfenamic Acid M5A [periplasm]

1073. Glucuronate transport in via proton symport Tolfenamic Acid M5A, periplasmatic
   H+ [periplasm] + Tolfenamic Acid M5A [periplasm] → H+ [cytosol] + Tolfenamic Acid M5A [cytosol]

1074. Tolfenamic Acid M5B diffusion extracellular to periplasm
   Tolfenamic Acid M5B [extracellular space] ⇌ Tolfenamic Acid M5B [periplasm]

1075. Glucuronate transport in via proton symport Tolfenamic Acid M5B, periplasmatic
   H+ [periplasm] + Tolfenamic Acid M5B [periplasm] → H+ [cytosol] + Tolfenamic Acid M5B [cytosol]

1076. N-(2-Methyl-3-Chloro-5-Hydroxyphenyl)-Anthranilic Acid  diffusion extracellular to periplasm
   N-(2-Methyl-3-Chloro-5-Hydroxyphenyl)-Anthranilic Acid [extracellular space] ⇌ N-(2-Methyl-3-Chloro-5-Hydroxyphenyl)-Anthranilic Acid [periplasm]

1077. Glucuronate transport in via proton symport N-(2-Methyl-3-Chloro-5-Hydroxyphenyl)-Anthranilic Acid, periplasmatic
   H+ [periplasm] + N-(2-Methyl-3-Chloro-5-Hydroxyphenyl)-Anthranilic Acid [periplasm] → H+ [cytosol] + N-(2-Methyl-3-Chloro-5-Hydroxyphenyl)-Anthranilic Acid [cytosol]

1078. beta-glucuronidase reaction product export N-(2-Methyl-3-Chloro-5-Hydroxyphenyl)-Anthranilic Acid, periplasmatic
   N-(2-Methyl-3-Chloro-5-Hydroxyphenyl)-Anthranilic Acid [cytosol] → N-(2-Methyl-3-Chloro-5-Hydroxyphenyl)-Anthranilic Acid [periplasm]

1079. N-(2-Carboxy-3-Chlorophenyl)-Anthranilic Acid  diffusion extracellular to periplasm
   N-(2-Carboxy-3-Chlorophenyl)-Anthranilic Acid [extracellular space] ⇌ N-(2-Carboxy-3-Chlorophenyl)-Anthranilic Acid [periplasm]

1080. Glucuronate transport in via proton symport N-(2-Carboxy-3-Chlorophenyl)-Anthranilic Acid, periplasmatic
   H+ [periplasm] + N-(2-Carboxy-3-Chlorophenyl)-Anthranilic Acid [periplasm] → H+ [cytosol] + N-(2-Carboxy-3-Chlorophenyl)-Anthranilic Acid [cytosol]

1081. N-(2-Methyl-3-Chloro-4-Metoxyphenyl)-Anthranilic Acid  diffusion extracellular to periplasm
   N-(2-Methyl-3-Chloro-4-Metoxyphenyl)-Anthranilic Acid [extracellular space] ⇌ N-(2-Methyl-3-Chloro-4-Metoxyphenyl)-Anthranilic Acid [periplasm]

1082. Glucuronate transport in via proton symport N-(2-Methyl-3-Chloro-4-Metoxyphenyl)-Anthranilic Acid, periplasmatic
   H+ [periplasm] + N-(2-Methyl-3-Chloro-4-Metoxyphenyl)-Anthranilic Acid [periplasm] → H+ [cytosol] + N-(2-Methyl-3-Chloro-4-Metoxyphenyl)-Anthranilic Acid [cytosol]

1083. beta-glucuronidase reaction product export Tolfenamic Acid, periplasmatic
   Tolfenamic Acid [cytosol] → Tolfenamic Acid [periplasm]

1084. Tolfenamic Acid diffusion extracellular to periplasm
   Tolfenamic Acid [extracellular space] ⇌ Tolfenamic Acid [periplasm]

1085. Telmisartan Glucuronide diffusion extracellular to periplasm
   Telmisartan Glucuronide [extracellular space] ⇌ Telmisartan Glucuronide [periplasm]

1086. Glucuronate transport in via proton symport Telmisartan Glucuronide, periplasmatic
   H+ [periplasm] + Telmisartan Glucuronide [periplasm] → H+ [cytosol] + Telmisartan Glucuronide [cytosol]

1087. beta-glucuronidase reaction product export Telmisartan, periplasmatic
   Telmisartan [cytosol] → Telmisartan [periplasm]

1088. Telmisartan diffusion extracellular to periplasm
   Telmisartan [extracellular space] ⇌ Telmisartan [periplasm]

1089. beta-glucuronidase reaction product export thiomethyl-conjugate-acetaminophen, periplasmatic
   thiomethyl-conjugate-acetaminophen [cytosol] → thiomethyl-conjugate-acetaminophen [periplasm]

1090. thiomethyl-conjugate-acetaminophen diffusion extracellular to periplasm
   thiomethyl-conjugate-acetaminophen [extracellular space] ⇌ thiomethyl-conjugate-acetaminophen [periplasm]

1091. Trimethylamine N-oxide diffusion extracellular to periplasm
   Trimethylamine N-oxide [extracellular space] ⇌ Trimethylamine N-oxide [periplasm]

1092. trimethylamine diffusion extracellular to periplasm
   trimethylamine [extracellular space] ⇌ trimethylamine [periplasm]

1093. Tolcapone N-Acetyl Amino Glucuronide diffusion extracellular to periplasm
   Tolcapone N-Acetyl Amino Glucuronide [extracellular space] ⇌ Tolcapone N-Acetyl Amino Glucuronide [periplasm]

1094. Glucuronate transport in via proton symport Tolcapone N-Acetyl Amino Glucuronide, periplasmatic
   H+ [periplasm] + Tolcapone N-Acetyl Amino Glucuronide [periplasm] → H+ [cytosol] + Tolcapone N-Acetyl Amino Glucuronide [cytosol]

1095. beta-glucuronidase reaction product export Tolcapone N-Acetyl Amino Metabolite, periplasmatic
   Tolcapone N-Acetyl Amino Metabolite [cytosol] → Tolcapone N-Acetyl Amino Metabolite [periplasm]

1096. Tolcapone N-Acetyl Amino Metabolite diffusion extracellular to periplasm
   Tolcapone N-Acetyl Amino Metabolite [extracellular space] ⇌ Tolcapone N-Acetyl Amino Metabolite [periplasm]

1097. Tolcapone Amine Glucuronide diffusion extracellular to periplasm
   Tolcapone Amine Glucuronide [extracellular space] ⇌ Tolcapone Amine Glucuronide [periplasm]

1098. Glucuronate transport in via proton symport Tolcapone Amine Glucuronide, periplasmatic
   H+ [periplasm] + Tolcapone Amine Glucuronide [periplasm] → H+ [cytosol] + Tolcapone Amine Glucuronide [cytosol]

1099. beta-glucuronidase reaction product export Tolcapone Amine Derivative, periplasmatic
   Tolcapone Amine Derivative [cytosol] → Tolcapone Amine Derivative [periplasm]

1100. Tolcapone Amine Derivative diffusion extracellular to periplasm
   Tolcapone Amine Derivative [extracellular space] ⇌ Tolcapone Amine Derivative [periplasm]

1101. Tolcapone 3-Beta-D-Glucuronide diffusion extracellular to periplasm
   Tolcapone 3-Beta-D-Glucuronide [extracellular space] ⇌ Tolcapone 3-Beta-D-Glucuronide [periplasm]

1102. Glucuronate transport in via proton symport Tolcapone 3-Beta-D-Glucuronide, periplasmatic
   H+ [periplasm] + Tolcapone 3-Beta-D-Glucuronide [periplasm] → H+ [cytosol] + Tolcapone 3-Beta-D-Glucuronide [cytosol]

1103. beta-glucuronidase reaction product export Tolcapone?Ñ?è, periplasmatic
   Tolcapone [cytosol] → Tolcapone [periplasm]

1104. Tolcapone?Ñ?è diffusion extracellular to periplasm
   Tolcapone [extracellular space] ⇌ Tolcapone [periplasm]

1105. beta-glucuronidase reaction product export Tempol Hydroxylamine, periplasmatic
   Tempol Hydroxylamine [cytosol] → Tempol Hydroxylamine [periplasm]

1106. Tempol Hydroxylamine diffusion extracellular to periplasm
   Tempol Hydroxylamine [extracellular space] ⇌ Tempol Hydroxylamine [periplasm]

1107. Tempol 1-O-Glucuronide And 4-O-Glucoside diffusion extracellular to periplasm
   Tempol 1-O-Glucuronide And 4-O-Glucoside [extracellular space] ⇌ Tempol 1-O-Glucuronide And 4-O-Glucoside [periplasm]

1108. Glucuronate transport in via proton symport Tempol 1-O-Glucuronide And 4-O-Glucoside, periplasmatic
   H+ [periplasm] + Tempol 1-O-Glucuronide And 4-O-Glucoside [periplasm] → H+ [cytosol] + Tempol 1-O-Glucuronide And 4-O-Glucoside [cytosol]

1109. Tempol 4-O-Glucuronide diffusion extracellular to periplasm
   Tempol 4-O-Glucuronide [extracellular space] ⇌ Tempol 4-O-Glucuronide [periplasm]

1110. Glucuronate transport in via proton symport Tempol 4-O-Glucuronide, periplasmatic
   H+ [periplasm] + Tempol 4-O-Glucuronide [periplasm] → H+ [cytosol] + Tempol 4-O-Glucuronide [cytosol]

1111. beta-glucuronidase reaction product export Tempol 4-O-Glucoside, periplasmatic
   Tempol 4-O-Glucoside [cytosol] → Tempol 4-O-Glucoside [periplasm]

1112. Tempol 4-O-Glucoside diffusion extracellular to periplasm
   Tempol 4-O-Glucoside [extracellular space] ⇌ Tempol 4-O-Glucoside [periplasm]

1113. Trehalose diffusion extracellular to periplasm
   Trehalose [extracellular space] ⇌ Trehalose [periplasm]

1114. trehalose transport via PEP:Pyr PTS, periplasmatic, EC 2.7.1.69
   Phosphoenolpyruvate [cytosol] + Trehalose [periplasm] → Pyruvate [cytosol] + alpha,alpha-Trehalose 6-phosphate [cytosol]

1115. L-tryptophan diffusion extracellular to periplasm
   L-tryptophan [extracellular space] ⇌ L-tryptophan [periplasm]

1116. L-tryptophan reversible transport via proton symport, periplasmatic
   H+ [periplasm] + L-tryptophan [periplasm] ⇌ H+ [cytosol] + L-tryptophan [cytosol]

1117. thiomethyl-sulphoxide-acetaminophen-glucuronide diffusion extracellular to periplasm
   thiomethyl-sulphoxide-acetaminophen-glucuronide [extracellular space] ⇌ thiomethyl-sulphoxide-acetaminophen-glucuronide [periplasm]

1118. Glucuronate transport in via proton symport thiomethyl-sulphoxide-acetaminophen-glucuronide, periplasmatic
   H+ [periplasm] + thiomethyl-sulphoxide-acetaminophen-glucuronide [periplasm] → H+ [cytosol] + thiomethyl-sulphoxide-acetaminophen-glucuronide [cytosol]

1119. thiosulfate(2-) diffusion extracellular to periplasm
   thiosulfate(2-) [extracellular space] ⇌ thiosulfate(2-) [periplasm]

1120. thiosulfate transport via ABC system, periplasmatic, EC 3.6.3.25
   ATP [cytosol] + H2O [cytosol] + thiosulfate(2-) [periplasm] → ADP [cytosol] + H+ [cytosol] + phosphate [cytosol] + thiosulfate(2-) [cytosol]

1121. tetradecanoate (n-C14:0) diffusion extracellular to periplasm
   tetradecanoate (n-C14:0) [extracellular space] ⇌ tetradecanoate (n-C14:0) [periplasm]

1122. Tetradecanoate transport via proton symport, periplasmatic
   H+ [periplasm] + tetradecanoate (n-C14:0) [periplasm] → H+ [cytosol] + tetradecanoate (n-C14:0) [cytosol]

1123. L-tyrosine diffusion extracellular to periplasm
   L-tyrosine [extracellular space] ⇌ L-tyrosine [periplasm]

1124. L-tyrosine reversible transport via proton symport, periplasmatic
   H+ [periplasm] + L-tyrosine [periplasm] ⇌ H+ [cytosol] + L-tyrosine [cytosol]

1125. uracil diffusion extracellular to periplasm
   uracil [extracellular space] ⇌ uracil [periplasm]

1126. uracil transport in via proton symport, periplasmatic
   H+ [periplasm] + uracil [periplasm] → H+ [cytosol] + uracil [cytosol]

1127. Uridine diffusion extracellular to periplasm
   Uridine [extracellular space] ⇌ Uridine [periplasm]

1128. Uridine Transport in via Proton Symport Reversible, periplasmatic
   H+ [periplasm] + Uridine [periplasm] ⇌ H+ [cytosol] + Uridine [cytosol]

1129. Uridine Transport in via Sodium Symport, periplasmatic
   Sodium [periplasm] + Uridine [periplasm] → Sodium [cytosol] + Uridine [cytosol]

1130. L-valine diffusion extracellular to periplasm
   L-valine [extracellular space] ⇌ L-valine [periplasm]

1131. L-valine transport via ABC system, periplasmatic
   ATP [cytosol] + H2O [cytosol] + L-valine [periplasm] → ADP [cytosol] + H+ [cytosol] + phosphate [cytosol] + L-valine [cytosol]

1132. L-valine reversible transport via proton symport, periplasmatic
   H+ [periplasm] + L-valine [periplasm] ⇌ H+ [cytosol] + L-valine [cytosol]

1133. Xanthine diffusion extracellular to periplasm
   Xanthine [extracellular space] ⇌ Xanthine [periplasm]

1134. xanthine transport in via proton symport, periplasmatic
   H+ [periplasm] + Xanthine [periplasm] → H+ [cytosol] + Xanthine [cytosol]

1135. aldehydo-D-xylose diffusion extracellular to periplasm
   aldehydo-D-xylose [extracellular space] ⇌ aldehydo-D-xylose [periplasm]

1136. D-xylose transport via ABC system, periplasmatic
   ATP [cytosol] + H2O [cytosol] + aldehydo-D-xylose [periplasm] → ADP [cytosol] + H+ [cytosol] + phosphate [cytosol] + aldehydo-D-xylose [cytosol]

1137. D-Xylose Reversible Transport, periplasmatic
   aldehydo-D-xylose [periplasm] ⇌ aldehydo-D-xylose [cytosol]

1138. Zinc diffusion extracellular to periplasm
   Zinc [extracellular space] ⇌ Zinc [periplasm]

1139. zinc transport via ABC system, periplasmatic, EC 3.6.3.5
   ATP [cytosol] + H2O [cytosol] + Zinc [periplasm] → ADP [cytosol] + H+ [cytosol] + phosphate [cytosol] + Zinc [cytosol]

Subsystem: Transport, periplasmatic